Cardiolipin Biosynthesis CL(18:1(9Z)/16:0/18:2(9Z,12Z)/16:0) (SMP0094371, PW095392)

Organism: Rattus norvegicus
Category: Metabolic

Summary:
Cardiolipin (CL) is an important component of the inner mitochondrial membrane where it constitutes about 20% of the total lipid composition. It is essential for the optimal function of numerous enzymes that are involved in mitochondrial energy metabolism (Wikipedia). Cardiolipin biosynthesis occurs mainly in the mitochondria, but there also exists an alternative synthesis route for CDP-diacylglycerol that takes place in the endoplasmic reticulum. This second route may supplement this pathway. All membrane-localized enzymes are coloured dark green in the image. First, dihydroxyacetone phosphate (or glycerone phosphate) from glycolysis is used by the cytosolic enzyme glycerol-3-phosphate dehydrogenase [NAD(+)] to synthesize sn-glycerol 3-phosphate. Second, the mitochondrial outer membrane enzyme glycerol-3-phosphate acyltransferase esterifies an acyl-group to the sn-1 position of sn-glycerol 3-phosphate to form 1-acyl-sn-glycerol 3-phosphate (lysophosphatidic acid or LPA). Third, the enzyme 1-acyl-sn-glycerol-3-phosphate acyltransferase converts LPA into phosphatidic acid (PA or 1,2-diacyl-sn-glycerol 3-phosphate) by esterifying an acyl-group to the sn-2 position of the glycerol backbone. PA is then transferred to the inner mitochondrial membrane to continue cardiolipin synthesis. Fourth, magnesium-dependent phosphatidate cytidylyltransferase catalyzes the conversion of PA into CDP-diacylglycerol. Fifth, CDP-diacylglycerol--glycerol-3-phosphate 3-phosphatidyltransferase synthesizes phosphatidylglycerophosphate (PGP). Sixth, phosphatidylglycerophosphatase and protein-tyrosine phosphatase dephosphorylates PGP to form phosphatidylglycerol (PG). Last, cardiolipin synthase catalyzes the synthesis of cardiolipin by transferring a phosphatidyl group from a second CDP-diacylglycerol to PG. It requires a divalent metal cation cofactor.

Steps:
1. NADH + Dihydroxyacetone phosphate + Hydrogen Ion => NAD + Glycerol 3-phosphate; enzyme: Glycerol-3-phosphate dehydrogenase [NAD(+)], cytoplasmic (Gpd1l)
2. Oleoyl-CoA + Glycerol 3-phosphate => Coenzyme A + LPA(18:1(9Z)/0:0); enzyme: Glycerol-3-phosphate acyltransferase 2, mitochondrial (Gpat2)
3. LPA(18:1(9Z)/0:0) + Palmityl-CoA => Coenzyme A + PA(18:1(9Z)/16:0); enzyme: 1-acylglycerol-3-phosphate O-acyltransferase 1
4. Transport: PA(18:1(9Z)/16:0) [Mitochondrial Outer Membrane] => PA(18:1(9Z)/16:0) [Mitochondrial Inner Membrane]
5. PA(18:1(9Z)/16:0) + Cytidine triphosphate => CDP-DG(18:1(9Z)/16:0) + Pyrophosphate; enzyme: Phosphatidate cytidylyltransferase (Cds2); EC 2.7.7.41
6. CDP-DG(18:1(9Z)/16:0) + Glycerol 3-phosphate => Cytidine monophosphate + PGP(18:1(9Z)/16:0); enzyme: CDP-diacylglycerol--glycerol-3-phosphate 3-phosphatidyltransferase (Pgs1); EC 2.7.8.5
7. PGP(18:1(9Z)/16:0) + Water => PG(18:1(9Z)/16:0) + Phosphate; enzyme: Phosphatidylglycerophosphatase and protein-tyrosine phosphatase 1 (Ptpmt1)
8. CDP-DG(18:2(9Z,12Z)/16:0) + PG(18:1(9Z)/16:0) => Cytidine monophosphate + CL(18:1(9Z)/16:0/18:2(9Z,12Z)/16:0); enzyme: Cardiolipin synthase (CMP-forming) (Crls1)

Linked pathways:
Glycolysis via Dihydroxyacetone phosphate

Proteins:
Phosphatidate cytidylyltransferase (Cds2, G3V8W2); Phosphatidylglycerophosphatase and protein-tyrosine phosphatase 1 (Ptpmt1, G3V7B6); CDP-diacylglycerol--glycerol-3-phosphate 3-phosphatidyltransferase (Pgs1, D4A5W8); Cardiolipin synthase (CMP-forming) (Crls1, Q5U2V5); Glycerol-3-phosphate dehydrogenase [NAD(+)] (Gpd1l, D3ZAP9); Glycerol-3-phosphate acyltransferase 2, mitochondrial (Gpat2, D3ZI76); 1-acylglycerol-3-phosphate O-acyltransferase 1

Metabolites:
CDP-DG(18:1(9Z)/16:0); CDP-DG(18:2(9Z,12Z)/16:0); CL(18:1(9Z)/16:0/18:2(9Z,12Z)/16:0); Coenzyme A; Cytidine monophosphate; Cytidine triphosphate; Dihydroxyacetone phosphate; Glycerol 3-phosphate; Hydrogen Ion; LPA(18:1(9Z)/0:0); NAD; NADH; Oleoyl-CoA; PA(18:1(9Z)/16:0); PG(18:1(9Z)/16:0); PGP(18:1(9Z)/16:0); Palmityl-CoA; Phosphate; Pyrophosphate; Water